Reactions with no subsystem in an organism or community that the file does not name (part 341 of 494)
Subsystem of ME_matrix_GlcAer_WT (opencobra/cobratoolbox), a genome-scale metabolic model of an organism or community that the file does not name. It holds 61636 reactions.

- GreA_mono + GreB_mono + Mfd_mono + NusA_mono + NusG_mono + RpoZ_mono + transcr_ini_TU0-6653_cplx <-> transcr_elo_TU0-6653_cplx. tscr_elo_TU0-6653_ini, no gene assigned.
- 342 ATP C10H12N5O13P3 + 316 CTP C9H12N3O14P3 + 312 GTP C10H12N5O14P3 + transcr_elo_TU0-6653_cplx + 321 UTP C9H11N2O15P3 -> GreA_mono_inact + GreB_mono_inact + Mfd_mono_inact + NusA_mono_inact + NusG_mono_inact + RpoZ_mono_inact + TU0-6653_DNA_neu + TU0-6653_mRNA + hRNAP_inact + 1291 Diphosphate. tscr_elo_term_TU0-6653, no gene assigned.
- RNase_III_dim + TU0-6653_mRNA <-> TU0-6653_mRNA_cleav_cplx. TU0-6653_cleavage_cplx, no gene assigned.
- TU0-6653_mRNA_cleav_cplx + 99 H2O -> RNase_III_dim_inact + 32 AMP C10H12N5O7P + b2598_mRNA + b2599_mRNA + 19 CMP C9H12N3O8P + 26 GMP C10H12N5O8P + 99 H+ + 21 UMP C9H11N2O9P. TU0-6653_cleavage, no gene assigned.
- b2598_mRNA -> b2598_mRNA_1. b2598_mRNA_CONV, no gene assigned.
- b2598_mRNA_1 + fmet_tRNA_met + H2O + rib_30_ini + rib_50 -> IF1_inact + IF2-GDP + IF3_inact + H+ + Phosphate + rib_ini_b2598_1. tl_ini_b2598_1_rib, no gene assigned.
- b2599_mRNA -> b2599_mRNA_1. b2599_mRNA_CONV, no gene assigned.
- b2599_mRNA_1 + 11 fmet_tRNA_met + 11 H2O + 11 rib_30_ini + 11 rib_50 -> 11 IF1_inact + 11 IF2-GDP + 11 IF3_inact + 11 H+ + 11 Phosphate + rib_ini_b2599_11. tl_ini_b2599_11_rib, no gene assigned.
- b2599_mRNA_1 + fmet_tRNA_met + H2O + rib_30_ini + rib_50 -> IF1_inact + IF2-GDP + IF3_inact + H+ + Phosphate + rib_ini_b2599_1. tl_ini_b2599_1_rib, no gene assigned.
- b2599_mRNA_1 + 22 fmet_tRNA_met + 22 H2O + 22 rib_30_ini + 22 rib_50 -> 22 IF1_inact + 22 IF2-GDP + 22 IF3_inact + 22 H+ + 22 Phosphate + rib_ini_b2599_22. tl_ini_b2599_22_rib, no gene assigned.
- TU0-6654_DNA_neu -> TU0-6654_DNA_act. TU0-6654_DNA_act_bind, no gene assigned.
- RNAP_70 + TU0-6654_DNA_act + 5 ATP C10H12N5O13P3 + 3 CTP C9H12N3O14P3 + 6 GTP C10H12N5O14P3 + 2 UTP C9H11N2O15P3 -> RpoD_mono_inact + 15 Diphosphate + transcr_ini_TU0-6654_cplx. tscr_ini_TU0-6654, no gene assigned.
- GreA_mono + GreB_mono + Mfd_mono + NusA_mono + NusG_mono + RpoZ_mono + transcr_ini_TU0-6654_cplx <-> transcr_elo_TU0-6654_cplx. tscr_elo_TU0-6654_ini, no gene assigned.
- 526 ATP C10H12N5O13P3 + 556 CTP C9H12N3O14P3 + 619 GTP C10H12N5O14P3 + transcr_elo_TU0-6654_cplx + 488 UTP C9H11N2O15P3 -> GreA_mono_inact + GreB_mono_inact + Mfd_mono_inact + NusA_mono_inact + NusG_mono_inact + RpoZ_mono_inact + TU0-6654_DNA_neu + b3164_v2_mRNA + hRNAP_inact + 2189 Diphosphate. tscr_elo_term_TU0-6654, no gene assigned.
- b3164_v2_mRNA -> b3164_mRNA_1. b3164_v2_mRNA_CONV, no gene assigned.
- TU0-6657_DNA_neu -> TU0-6657_DNA_act. TU0-6657_DNA_act_bind, no gene assigned.
- RNAP_70 + TU0-6657_DNA_act + 5 ATP C10H12N5O13P3 + 4 CTP C9H12N3O14P3 + 4 GTP C10H12N5O14P3 + 3 UTP C9H11N2O15P3 -> RpoD_mono_inact + 15 Diphosphate + transcr_ini_TU0-6657_cplx. tscr_ini_TU0-6657, no gene assigned.
- GreA_mono + GreB_mono + Mfd_mono + NusA_mono + NusG_mono + RpoZ_mono + transcr_ini_TU0-6657_cplx <-> transcr_elo_TU0-6657_cplx. tscr_elo_TU0-6657_ini, no gene assigned.
- 92 ATP C10H12N5O13P3 + 82 CTP C9H12N3O14P3 + 82 GTP C10H12N5O14P3 + transcr_elo_TU0-6657_cplx + 85 UTP C9H11N2O15P3 -> GreA_mono_inact + GreB_mono_inact + Mfd_mono_inact + NusA_mono_inact + NusG_mono_inact + RpoZ_mono_inact + TU0-6657_DNA_neu + b1716_v2_mRNA + hRNAP_inact + 341 Diphosphate. tscr_elo_term_TU0-6657, no gene assigned.
- b1716_v2_mRNA -> b1716_mRNA_1. b1716_v2_mRNA_CONV, no gene assigned.
- b1716_mRNA_1 + fmet_tRNA_met + H2O + rib_30_ini + rib_50 -> IF1_inact + IF2-GDP + IF3_inact + H+ + Phosphate + rib_ini_b1716_1. tl_ini_b1716_1_rib, no gene assigned.
- b1716_mRNA_1 + 3 fmet_tRNA_met + 3 H2O + 3 rib_30_ini + 3 rib_50 -> 3 IF1_inact + 3 IF2-GDP + 3 IF3_inact + 3 H+ + 3 Phosphate + rib_ini_b1716_3. tl_ini_b1716_3_rib, no gene assigned.
- b1716_mRNA_1 + 6 fmet_tRNA_met + 6 H2O + 6 rib_30_ini + 6 rib_50 -> 6 IF1_inact + 6 IF2-GDP + 6 IF3_inact + 6 H+ + 6 Phosphate + rib_ini_b1716_6. tl_ini_b1716_6_rib, no gene assigned.
- TU0-6658_DNA_neu -> TU0-6658_DNA_act. TU0-6658_DNA_act_bind, no gene assigned.
- RNAP_70 + TU0-6658_DNA_act + 7 ATP C10H12N5O13P3 + 3 CTP C9H12N3O14P3 + 3 GTP C10H12N5O14P3 + 3 UTP C9H11N2O15P3 -> RpoD_mono_inact + 15 Diphosphate + transcr_ini_TU0-6658_cplx. tscr_ini_TU0-6658, no gene assigned.
- GreA_mono + GreB_mono + Mfd_mono + NusA_mono + NusG_mono + RpoZ_mono + transcr_ini_TU0-6658_cplx <-> transcr_elo_TU0-6658_cplx. tscr_elo_TU0-6658_ini, no gene assigned.
- 205 ATP C10H12N5O13P3 + 214 CTP C9H12N3O14P3 + 243 GTP C10H12N5O14P3 + transcr_elo_TU0-6658_cplx + 177 UTP C9H11N2O15P3 -> GreA_mono_inact + GreB_mono_inact + Mfd_mono_inact + NusA_mono_inact + NusG_mono_inact + RpoZ_mono_inact + TU0-6658_DNA_neu + b3461_v5_mRNA + hRNAP_inact + 839 Diphosphate. tscr_elo_term_TU0-6658, no gene assigned.
- b3461_v5_mRNA -> b3461_mRNA_1. b3461_v5_mRNA_CONV, no gene assigned.
- TU0-6660_DNA_neu -> TU0-6660_DNA_act. TU0-6660_DNA_act_bind, no gene assigned.
- RNAP_70 + TU0-6660_DNA_act + 4 ATP C10H12N5O13P3 + 3 CTP C9H12N3O14P3 + 3 GTP C10H12N5O14P3 + 6 UTP C9H11N2O15P3 -> RpoD_mono_inact + 15 Diphosphate + transcr_ini_TU0-6660_cplx. tscr_ini_TU0-6660, no gene assigned.
- GreA_mono + GreB_mono + Mfd_mono + NusA_mono + NusG_mono + RpoZ_mono + transcr_ini_TU0-6660_cplx <-> transcr_elo_TU0-6660_cplx. tscr_elo_TU0-6660_ini, no gene assigned.
- 637 ATP C10H12N5O13P3 + 667 CTP C9H12N3O14P3 + 738 GTP C10H12N5O14P3 + transcr_elo_TU0-6660_cplx + 594 UTP C9H11N2O15P3 -> GreA_mono_inact + GreB_mono_inact + Mfd_mono_inact + NusA_mono_inact + NusG_mono_inact + RpoZ_mono_inact + TU0-6660_DNA_neu + TU0-6660_mRNA + hRNAP_inact + 2636 Diphosphate. tscr_elo_term_TU0-6660, no gene assigned.
- RNase_III_dim + TU0-6660_mRNA <-> TU0-6660_mRNA_cleav_cplx. TU0-6660_cleavage_cplx, no gene assigned.
- TU0-6660_mRNA_cleav_cplx + 178 H2O -> RNase_III_dim_inact + 39 AMP C10H12N5O7P + b3164_v1_mRNA + b3165_v2_mRNA + 35 CMP C9H12N3O8P + 52 GMP C10H12N5O8P + 178 H+ + 51 UMP C9H11N2O9P. TU0-6660_cleavage, no gene assigned.
- b3164_v1_mRNA -> b3164_mRNA_1. b3164_v1_mRNA_CONV, no gene assigned.
- b3165_v2_mRNA -> b3165_mRNA_1. b3165_v2_mRNA_CONV, no gene assigned.
- TU0-6702_DNA_neu -> TU0-6702_DNA_act. TU0-6702_DNA_act_bind, no gene assigned.
- RNAP_70 + TU0-6702_DNA_act + 5 ATP C10H12N5O13P3 + 4 CTP C9H12N3O14P3 + 4 GTP C10H12N5O14P3 + 3 UTP C9H11N2O15P3 -> RpoD_mono_inact + 15 Diphosphate + transcr_ini_TU0-6702_cplx. tscr_ini_TU0-6702, no gene assigned.
- GreA_mono + GreB_mono + Mfd_mono + NusA_mono + NusG_mono + Rho_hexa + RpoZ_mono + transcr_ini_TU0-6702_cplx <-> transcr_elo_TU0-6702_cplx. tscr_elo_TU0-6702_ini_rho_dep, no gene assigned.
- 615 ATP C10H12N5O13P3 + 725 CTP C9H12N3O14P3 + 818 GTP C10H12N5O14P3 + 3 H2O + transcr_elo_TU0-6702_cplx + 675 UTP C9H11N2O15P3 -> GreA_mono_inact + GreB_mono_inact + Mfd_mono_inact + NusA_mono_inact + NusG_mono_inact + Rho_hexa_inact + RpoZ_mono_inact + TU0-6702_DNA_neu + TU0-6702_mRNA + 3 ADP C10H12N5O10P2 + 3 H+ + hRNAP_inact + 3 Phosphate + 2830 Diphosphate. tscr_elo_term_TU0-6702_rho_dep, no gene assigned.
- RNase_III_dim + TU0-6702_mRNA <-> TU0-6702_mRNA_cleav_cplx. TU0-6702_cleavage_cplx, no gene assigned.
- TU0-6702_mRNA_cleav_cplx + 17 H2O -> RNase_III_dim_inact + 6 AMP C10H12N5O7P + b0722_v1_mRNA + b0723_v1_mRNA + b0724_v1_mRNA + 2 CMP C9H12N3O8P + 6 GMP C10H12N5O8P + 17 H+ + UMP C9H11N2O9P. TU0-6702_cleavage, no gene assigned.
- b0722_v1_mRNA -> b0722_mRNA_1. b0722_v1_mRNA_CONV, no gene assigned.
- b0722_mRNA_1 + fmet_tRNA_met + H2O + rib_30_ini + rib_50 -> IF1_inact + IF2-GDP + IF3_inact + H+ + Phosphate + rib_ini_b0722_1. tl_ini_b0722_1_rib, no gene assigned.
- b0722_mRNA_1 + 3 fmet_tRNA_met + 3 H2O + 3 rib_30_ini + 3 rib_50 -> 3 IF1_inact + 3 IF2-GDP + 3 IF3_inact + 3 H+ + 3 Phosphate + rib_ini_b0722_3. tl_ini_b0722_3_rib, no gene assigned.
- b0722_mRNA_1 + 6 fmet_tRNA_met + 6 H2O + 6 rib_30_ini + 6 rib_50 -> 6 IF1_inact + 6 IF2-GDP + 6 IF3_inact + 6 H+ + 6 Phosphate + rib_ini_b0722_6. tl_ini_b0722_6_rib, no gene assigned.
- b0723_v1_mRNA -> b0723_mRNA_1. b0723_v1_mRNA_CONV, no gene assigned.
- b0723_mRNA_1 + 17 fmet_tRNA_met + 17 H2O + 17 rib_30_ini + 17 rib_50 -> 17 IF1_inact + 17 IF2-GDP + 17 IF3_inact + 17 H+ + 17 Phosphate + rib_ini_b0723_17. tl_ini_b0723_17_rib, no gene assigned.
- b0723_mRNA_1 + fmet_tRNA_met + H2O + rib_30_ini + rib_50 -> IF1_inact + IF2-GDP + IF3_inact + H+ + Phosphate + rib_ini_b0723_1. tl_ini_b0723_1_rib, no gene assigned.
- b0723_mRNA_1 + 34 fmet_tRNA_met + 34 H2O + 34 rib_30_ini + 34 rib_50 -> 34 IF1_inact + 34 IF2-GDP + 34 IF3_inact + 34 H+ + 34 Phosphate + rib_ini_b0723_34. tl_ini_b0723_34_rib, no gene assigned.
- b0724_v1_mRNA -> b0724_mRNA_1. b0724_v1_mRNA_CONV, no gene assigned.
- b0724_mRNA_1 + 14 fmet_tRNA_met + 14 H2O + 14 rib_30_ini + 14 rib_50 -> 14 IF1_inact + 14 IF2-GDP + 14 IF3_inact + 14 H+ + 14 Phosphate + rib_ini_b0724_14. tl_ini_b0724_14_rib, no gene assigned.
- b0724_mRNA_1 + fmet_tRNA_met + H2O + rib_30_ini + rib_50 -> IF1_inact + IF2-GDP + IF3_inact + H+ + Phosphate + rib_ini_b0724_1. tl_ini_b0724_1_rib, no gene assigned.
- b0724_mRNA_1 + 7 fmet_tRNA_met + 7 H2O + 7 rib_30_ini + 7 rib_50 -> 7 IF1_inact + 7 IF2-GDP + 7 IF3_inact + 7 H+ + 7 Phosphate + rib_ini_b0724_7. tl_ini_b0724_7_rib, no gene assigned.
- TU0-6843_DNA_neu -> TU0-6843_DNA_act. TU0-6843_DNA_act_bind, no gene assigned.
- RNAP_70 + TU0-6843_DNA_act + 10 ATP C10H12N5O13P3 + CTP C9H12N3O14P3 + 3 GTP C10H12N5O14P3 + 2 UTP C9H11N2O15P3 -> RpoD_mono_inact + 15 Diphosphate + transcr_ini_TU0-6843_cplx. tscr_ini_TU0-6843, no gene assigned.
- GreA_mono + GreB_mono + Mfd_mono + NusA_mono + NusG_mono + Rho_hexa + RpoZ_mono + transcr_ini_TU0-6843_cplx <-> transcr_elo_TU0-6843_cplx. tscr_elo_TU0-6843_ini_rho_dep, no gene assigned.
- 215 ATP C10H12N5O13P3 + 144 CTP C9H12N3O14P3 + 160 GTP C10H12N5O14P3 + 3 H2O + transcr_elo_TU0-6843_cplx + 185 UTP C9H11N2O15P3 -> GreA_mono_inact + GreB_mono_inact + Mfd_mono_inact + NusA_mono_inact + NusG_mono_inact + Rho_hexa_inact + RpoZ_mono_inact + TU0-6843_DNA_neu + 3 ADP C10H12N5O10P2 + b4311_mRNA + 3 H+ + hRNAP_inact + 3 Phosphate + 701 Diphosphate. tscr_elo_term_TU0-6843_rho_dep, no gene assigned.
- b4311_mRNA -> b4311_mRNA_1. b4311_mRNA_CONV, no gene assigned.
- TU0-6861_DNA_neu -> TU0-6861_DNA_act. TU0-6861_DNA_act_bind, no gene assigned.
- RNAP_70 + TU0-6861_DNA_act + 3 ATP C10H12N5O13P3 + CTP C9H12N3O14P3 + 6 GTP C10H12N5O14P3 + 6 UTP C9H11N2O15P3 -> RpoD_mono_inact + 15 Diphosphate + transcr_ini_TU0-6861_cplx. tscr_ini_TU0-6861, no gene assigned.
- GreA_mono + GreB_mono + Mfd_mono + NusA_mono + NusG_mono + Rho_hexa + RpoZ_mono + transcr_ini_TU0-6861_cplx <-> transcr_elo_TU0-6861_cplx. tscr_elo_TU0-6861_ini_rho_dep, no gene assigned.
- 523 ATP C10H12N5O13P3 + 514 CTP C9H12N3O14P3 + 639 GTP C10H12N5O14P3 + 3 H2O + transcr_elo_TU0-6861_cplx + 530 UTP C9H11N2O15P3 -> GreA_mono_inact + GreB_mono_inact + Mfd_mono_inact + NusA_mono_inact + NusG_mono_inact + Rho_hexa_inact + RpoZ_mono_inact + TU0-6861_DNA_neu + TU0-6861_mRNA + 3 ADP C10H12N5O10P2 + 3 H+ + hRNAP_inact + 3 Phosphate + 2203 Diphosphate. tscr_elo_term_TU0-6861_rho_dep, no gene assigned.
- RNase_III_dim + TU0-6861_mRNA <-> TU0-6861_mRNA_cleav_cplx. TU0-6861_cleavage_cplx, no gene assigned.
- TU0-6861_mRNA_cleav_cplx + 3 H2O -> RNase_III_dim_inact + b0077_v3_mRNA + b0078_v3_mRNA + 3 H+ + 2 UMP C9H11N2O9P. TU0-6861_cleavage, no gene assigned.
- b0077_v3_mRNA -> b0077_mRNA_1. b0077_v3_mRNA_CONV, no gene assigned.
- b0078_v3_mRNA -> b0078_mRNA_1. b0078_v3_mRNA_CONV, no gene assigned.
- b0078_mRNA_1 + fmet_tRNA_met + H2O + rib_30_ini + rib_50 -> IF1_inact + IF2-GDP + IF3_inact + H+ + Phosphate + rib_ini_b0078_1. tl_ini_b0078_1_rib, no gene assigned.
- b0078_mRNA_1 + 4 fmet_tRNA_met + 4 H2O + 4 rib_30_ini + 4 rib_50 -> 4 IF1_inact + 4 IF2-GDP + 4 IF3_inact + 4 H+ + 4 Phosphate + rib_ini_b0078_4. tl_ini_b0078_4_rib, no gene assigned.
- b0078_mRNA_1 + 9 fmet_tRNA_met + 9 H2O + 9 rib_30_ini + 9 rib_50 -> 9 IF1_inact + 9 IF2-GDP + 9 IF3_inact + 9 H+ + 9 Phosphate + rib_ini_b0078_9. tl_ini_b0078_9_rib, no gene assigned.
- TU0-6881_DNA_neu -> TU0-6881_DNA_act. TU0-6881_DNA_act_bind, no gene assigned.
- RNAP_70 + TU0-6881_DNA_act + 3 ATP C10H12N5O13P3 + CTP C9H12N3O14P3 + 6 GTP C10H12N5O14P3 + 6 UTP C9H11N2O15P3 -> RpoD_mono_inact + 15 Diphosphate + transcr_ini_TU0-6881_cplx. tscr_ini_TU0-6881, no gene assigned.
- GreA_mono + GreB_mono + Mfd_mono + NusA_mono + NusG_mono + Rho_hexa + RpoZ_mono + transcr_ini_TU0-6881_cplx <-> transcr_elo_TU0-6881_cplx. tscr_elo_TU0-6881_ini_rho_dep, no gene assigned.
- 523 ATP C10H12N5O13P3 + 514 CTP C9H12N3O14P3 + 639 GTP C10H12N5O14P3 + 3 H2O + transcr_elo_TU0-6881_cplx + 530 UTP C9H11N2O15P3 -> GreA_mono_inact + GreB_mono_inact + Mfd_mono_inact + NusA_mono_inact + NusG_mono_inact + Rho_hexa_inact + RpoZ_mono_inact + TU0-6881_DNA_neu + TU0-6881_mRNA + 3 ADP C10H12N5O10P2 + 3 H+ + hRNAP_inact + 3 Phosphate + 2203 Diphosphate. tscr_elo_term_TU0-6881_rho_dep, no gene assigned.
- RNase_III_dim + TU0-6881_mRNA <-> TU0-6881_mRNA_cleav_cplx. TU0-6881_cleavage_cplx, no gene assigned.
- TU0-6881_mRNA_cleav_cplx + 3 H2O -> RNase_III_dim_inact + b0077_v2_mRNA + b0078_v2_mRNA + 3 H+ + 2 UMP C9H11N2O9P. TU0-6881_cleavage, no gene assigned.
- b0077_v2_mRNA -> b0077_mRNA_1. b0077_v2_mRNA_CONV, no gene assigned.
- b0078_v2_mRNA -> b0078_mRNA_1. b0078_v2_mRNA_CONV, no gene assigned.
- TU0-6882_DNA_neu -> TU0-6882_DNA_act. TU0-6882_DNA_act_bind, no gene assigned.
- RNAP_70 + TU0-6882_DNA_act + 3 ATP C10H12N5O13P3 + CTP C9H12N3O14P3 + 6 GTP C10H12N5O14P3 + 6 UTP C9H11N2O15P3 -> RpoD_mono_inact + 15 Diphosphate + transcr_ini_TU0-6882_cplx. tscr_ini_TU0-6882, no gene assigned.
- GreA_mono + GreB_mono + Mfd_mono + NusA_mono + NusG_mono + Rho_hexa + RpoZ_mono + transcr_ini_TU0-6882_cplx <-> transcr_elo_TU0-6882_cplx. tscr_elo_TU0-6882_ini_rho_dep, no gene assigned.
- 523 ATP C10H12N5O13P3 + 514 CTP C9H12N3O14P3 + 639 GTP C10H12N5O14P3 + 3 H2O + transcr_elo_TU0-6882_cplx + 530 UTP C9H11N2O15P3 -> GreA_mono_inact + GreB_mono_inact + Mfd_mono_inact + NusA_mono_inact + NusG_mono_inact + Rho_hexa_inact + RpoZ_mono_inact + TU0-6882_DNA_neu + TU0-6882_mRNA + 3 ADP C10H12N5O10P2 + 3 H+ + hRNAP_inact + 3 Phosphate + 2203 Diphosphate. tscr_elo_term_TU0-6882_rho_dep, no gene assigned.
- RNase_III_dim + TU0-6882_mRNA <-> TU0-6882_mRNA_cleav_cplx. TU0-6882_cleavage_cplx, no gene assigned.
- TU0-6882_mRNA_cleav_cplx + 3 H2O -> RNase_III_dim_inact + b0077_v1_mRNA + b0078_v1_mRNA + 3 H+ + 2 UMP C9H11N2O9P. TU0-6882_cleavage, no gene assigned.
- b0077_v1_mRNA -> b0077_mRNA_1. b0077_v1_mRNA_CONV, no gene assigned.
- b0078_v1_mRNA -> b0078_mRNA_1. b0078_v1_mRNA_CONV, no gene assigned.
- TU0-6884_DNA_neu -> TU0-6884_DNA_act. TU0-6884_DNA_act_bind, no gene assigned.
- RNAP_70 + TU0-6884_DNA_act + 7 ATP C10H12N5O13P3 + 4 CTP C9H12N3O14P3 + 3 GTP C10H12N5O14P3 + 2 UTP C9H11N2O15P3 -> RpoD_mono_inact + 15 Diphosphate + transcr_ini_TU0-6884_cplx. tscr_ini_TU0-6884, no gene assigned.
- GreA_mono + GreB_mono + Mfd_mono + NusA_mono + NusG_mono + Rho_hexa + RpoZ_mono + transcr_ini_TU0-6884_cplx <-> transcr_elo_TU0-6884_cplx. tscr_elo_TU0-6884_ini_rho_dep, no gene assigned.
- 750 ATP C10H12N5O13P3 + 852 CTP C9H12N3O14P3 + 954 GTP C10H12N5O14P3 + 3 H2O + transcr_elo_TU0-6884_cplx + 653 UTP C9H11N2O15P3 -> GreA_mono_inact + GreB_mono_inact + Mfd_mono_inact + NusA_mono_inact + NusG_mono_inact + Rho_hexa_inact + RpoZ_mono_inact + TU0-6884_DNA_neu + 3 ADP C10H12N5O10P2 + b0033_v2_mRNA + 3 H+ + hRNAP_inact + 3 Phosphate + 3206 Diphosphate. tscr_elo_term_TU0-6884_rho_dep, no gene assigned.
- b0033_v2_mRNA -> b0033_mRNA_1. b0033_v2_mRNA_CONV, no gene assigned.
- TU0-6885_DNA_neu -> TU0-6885_DNA_act. TU0-6885_DNA_act_bind, no gene assigned.
- RNAP_70 + TU0-6885_DNA_act + 6 ATP C10H12N5O13P3 + 4 CTP C9H12N3O14P3 + 4 GTP C10H12N5O14P3 + 2 UTP C9H11N2O15P3 -> RpoD_mono_inact + 15 Diphosphate + transcr_ini_TU0-6885_cplx. tscr_ini_TU0-6885, no gene assigned.
- GreA_mono + GreB_mono + Mfd_mono + NusA_mono + NusG_mono + Rho_hexa + RpoZ_mono + transcr_ini_TU0-6885_cplx <-> transcr_elo_TU0-6885_cplx. tscr_elo_TU0-6885_ini_rho_dep, no gene assigned.
- 312 ATP C10H12N5O13P3 + 328 CTP C9H12N3O14P3 + 385 GTP C10H12N5O14P3 + 3 H2O + transcr_elo_TU0-6885_cplx + 317 UTP C9H11N2O15P3 -> GreA_mono_inact + GreB_mono_inact + Mfd_mono_inact + NusA_mono_inact + NusG_mono_inact + Rho_hexa_inact + RpoZ_mono_inact + TU0-6885_DNA_neu + TU0-6885_mRNA + 3 ADP C10H12N5O10P2 + 3 H+ + hRNAP_inact + 3 Phosphate + 1339 Diphosphate. tscr_elo_term_TU0-6885_rho_dep, no gene assigned.
- RNase_III_dim + TU0-6885_mRNA <-> TU0-6885_mRNA_cleav_cplx. TU0-6885_cleavage_cplx, no gene assigned.
- TU0-6885_mRNA_cleav_cplx + 33 H2O -> RNase_III_dim_inact + 5 AMP C10H12N5O7P + b3360_mRNA + b3361_mRNA + b3362_mRNA + 9 CMP C9H12N3O8P + 9 GMP C10H12N5O8P + 33 H+ + 8 UMP C9H11N2O9P. TU0-6885_cleavage, no gene assigned.
- b3360_mRNA -> b3360_mRNA_1. b3360_mRNA_CONV, no gene assigned.
- b3361_mRNA -> b3361_mRNA_1. b3361_mRNA_CONV, no gene assigned.
- b3362_mRNA -> b3362_mRNA_1. b3362_mRNA_CONV, no gene assigned.
- TU0-6886_DNA_neu -> TU0-6886_DNA_act. TU0-6886_DNA_act_bind, no gene assigned.
- RNAP_70 + TU0-6886_DNA_act + 10 ATP C10H12N5O13P3 + 2 CTP C9H12N3O14P3 + GTP C10H12N5O14P3 + 3 UTP C9H11N2O15P3 -> RpoD_mono_inact + 15 Diphosphate + transcr_ini_TU0-6886_cplx. tscr_ini_TU0-6886, no gene assigned.
- GreA_mono + GreB_mono + Mfd_mono + NusA_mono + NusG_mono + Rho_hexa + RpoZ_mono + transcr_ini_TU0-6886_cplx <-> transcr_elo_TU0-6886_cplx. tscr_elo_TU0-6886_ini_rho_dep, no gene assigned.
- 278 ATP C10H12N5O13P3 + 302 CTP C9H12N3O14P3 + 291 GTP C10H12N5O14P3 + 3 H2O + transcr_elo_TU0-6886_cplx + 268 UTP C9H11N2O15P3 -> GreA_mono_inact + GreB_mono_inact + Mfd_mono_inact + NusA_mono_inact + NusG_mono_inact + Rho_hexa_inact + RpoZ_mono_inact + TU0-6886_DNA_neu + 3 ADP C10H12N5O10P2 + b3957_v1_mRNA + 3 H+ + hRNAP_inact + 3 Phosphate + 1136 Diphosphate. tscr_elo_term_TU0-6886_rho_dep, no gene assigned.
- b3957_v1_mRNA -> b3957_mRNA_1. b3957_v1_mRNA_CONV, no gene assigned.
- TU0-6921_DNA_neu -> TU0-6921_DNA_act. TU0-6921_DNA_act_bind, no gene assigned.
- RNAP_70 + TU0-6921_DNA_act + 6 ATP C10H12N5O13P3 + 2 CTP C9H12N3O14P3 + 5 GTP C10H12N5O14P3 + 3 UTP C9H11N2O15P3 -> RpoD_mono_inact + 15 Diphosphate + transcr_ini_TU0-6921_cplx. tscr_ini_TU0-6921, no gene assigned.
- GreA_mono + GreB_mono + Mfd_mono + NusA_mono + NusG_mono + Rho_hexa + RpoZ_mono + transcr_ini_TU0-6921_cplx <-> transcr_elo_TU0-6921_cplx. tscr_elo_TU0-6921_ini_rho_dep, no gene assigned.
- 254 ATP C10H12N5O13P3 + 232 CTP C9H12N3O14P3 + 239 GTP C10H12N5O14P3 + 3 H2O + transcr_elo_TU0-6921_cplx + 213 UTP C9H11N2O15P3 -> GreA_mono_inact + GreB_mono_inact + Mfd_mono_inact + NusA_mono_inact + NusG_mono_inact + Rho_hexa_inact + RpoZ_mono_inact + TU0-6921_DNA_neu + 3 ADP C10H12N5O10P2 + b2464_v1_mRNA + 3 H+ + hRNAP_inact + 3 Phosphate + 935 Diphosphate. tscr_elo_term_TU0-6921_rho_dep, no gene assigned.
- b2464_v1_mRNA -> b2464_mRNA_1. b2464_v1_mRNA_CONV, no gene assigned.
- b2464_mRNA_1 + 18 fmet_tRNA_met + 18 H2O + 18 rib_30_ini + 18 rib_50 -> 18 IF1_inact + 18 IF2-GDP + 18 IF3_inact + 18 H+ + 18 Phosphate + rib_ini_b2464_18. tl_ini_b2464_18_rib, no gene assigned.
- b2464_mRNA_1 + fmet_tRNA_met + H2O + rib_30_ini + rib_50 -> IF1_inact + IF2-GDP + IF3_inact + H+ + Phosphate + rib_ini_b2464_1. tl_ini_b2464_1_rib, no gene assigned.
- b2464_mRNA_1 + 9 fmet_tRNA_met + 9 H2O + 9 rib_30_ini + 9 rib_50 -> 9 IF1_inact + 9 IF2-GDP + 9 IF3_inact + 9 H+ + 9 Phosphate + rib_ini_b2464_9. tl_ini_b2464_9_rib, no gene assigned.
- TU0-6941_DNA_neu -> TU0-6941_DNA_act. TU0-6941_DNA_act_bind, no gene assigned.
- RNAP_70 + TU0-6941_DNA_act + 7 ATP C10H12N5O13P3 + 2 CTP C9H12N3O14P3 + 5 GTP C10H12N5O14P3 + 2 UTP C9H11N2O15P3 -> RpoD_mono_inact + 15 Diphosphate + transcr_ini_TU0-6941_cplx. tscr_ini_TU0-6941, no gene assigned.
- GreA_mono + GreB_mono + Mfd_mono + NusA_mono + NusG_mono + Rho_hexa + RpoZ_mono + transcr_ini_TU0-6941_cplx <-> transcr_elo_TU0-6941_cplx. tscr_elo_TU0-6941_ini_rho_dep, no gene assigned.
- 376 ATP C10H12N5O13P3 + 366 CTP C9H12N3O14P3 + 347 GTP C10H12N5O14P3 + 3 H2O + transcr_elo_TU0-6941_cplx + 344 UTP C9H11N2O15P3 -> GreA_mono_inact + GreB_mono_inact + Mfd_mono_inact + NusA_mono_inact + NusG_mono_inact + Rho_hexa_inact + RpoZ_mono_inact + TU0-6941_DNA_neu + TU0-6941_mRNA + 3 ADP C10H12N5O10P2 + 3 H+ + hRNAP_inact + 3 Phosphate + 1430 Diphosphate. tscr_elo_term_TU0-6941_rho_dep, no gene assigned.
- RNase_III_dim + TU0-6941_mRNA <-> TU0-6941_mRNA_cleav_cplx. TU0-6941_cleavage_cplx, no gene assigned.
- TU0-6941_mRNA_cleav_cplx + 85 H2O -> RNase_III_dim_inact + 28 AMP C10H12N5O7P + b3782_mRNA + b3783_mRNA + 24 CMP C9H12N3O8P + 12 GMP C10H12N5O8P + 85 H+ + 20 UMP C9H11N2O9P. TU0-6941_cleavage, no gene assigned.
- b3782_mRNA -> b3782_mRNA_1. b3782_mRNA_CONV, no gene assigned.
- b3783_mRNA -> b3783_mRNA_1. b3783_mRNA_CONV, no gene assigned.
- TU0-6_DNA_neu -> TU0-6_DNA_act. TU0-6_DNA_act_bind, no gene assigned.
- RNAP_70 + TU0-6_DNA_act + 3 ATP C10H12N5O13P3 + 3 CTP C9H12N3O14P3 + 4 GTP C10H12N5O14P3 + 6 UTP C9H11N2O15P3 -> RpoD_mono_inact + 15 Diphosphate + transcr_ini_TU0-6_cplx. tscr_ini_TU0-6, no gene assigned.
- GreA_mono + GreB_mono + Mfd_mono + NusA_mono + NusG_mono + Rho_hexa + RpoZ_mono + transcr_ini_TU0-6_cplx <-> transcr_elo_TU0-6_cplx. tscr_elo_TU0-6_ini_rho_dep, no gene assigned.
- 315 ATP C10H12N5O13P3 + 344 CTP C9H12N3O14P3 + 400 GTP C10H12N5O14P3 + 3 H2O + transcr_elo_TU0-6_cplx + 302 UTP C9H11N2O15P3 -> GreA_mono_inact + GreB_mono_inact + Mfd_mono_inact + NusA_mono_inact + NusG_mono_inact + Rho_hexa_inact + RpoZ_mono_inact + TU0-6_DNA_neu + 3 ADP C10H12N5O10P2 + b3368_v1_mRNA + 3 H+ + hRNAP_inact + 3 Phosphate + 1358 Diphosphate. tscr_elo_term_TU0-6_rho_dep, no gene assigned.
- b3368_v1_mRNA -> b3368_mRNA_1. b3368_v1_mRNA_CONV, no gene assigned.
- TU0-7001_DNA_neu -> TU0-7001_DNA_act. TU0-7001_DNA_act_bind, no gene assigned.
- RNAP_70 + TU0-7001_DNA_act + 8 ATP C10H12N5O13P3 + 2 CTP C9H12N3O14P3 + 2 GTP C10H12N5O14P3 + 4 UTP C9H11N2O15P3 -> RpoD_mono_inact + 15 Diphosphate + transcr_ini_TU0-7001_cplx. tscr_ini_TU0-7001, no gene assigned.
- GreA_mono + GreB_mono + Mfd_mono + NusA_mono + NusG_mono + RpoZ_mono + transcr_ini_TU0-7001_cplx <-> transcr_elo_TU0-7001_cplx. tscr_elo_TU0-7001_ini, no gene assigned.
- 516 ATP C10H12N5O13P3 + 649 CTP C9H12N3O14P3 + 672 GTP C10H12N5O14P3 + transcr_elo_TU0-7001_cplx + 538 UTP C9H11N2O15P3 -> GreA_mono_inact + GreB_mono_inact + Mfd_mono_inact + NusA_mono_inact + NusG_mono_inact + RpoZ_mono_inact + TU0-7001_DNA_neu + b0124_mRNA + hRNAP_inact + 2375 Diphosphate. tscr_elo_term_TU0-7001, no gene assigned.
- b0124_mRNA -> b0124_mRNA_1. b0124_mRNA_CONV, no gene assigned.
- TU0-7002_DNA_neu -> TU0-7002_DNA_act. TU0-7002_DNA_act_bind, no gene assigned.
- RNAP_70 + TU0-7002_DNA_act + 4 ATP C10H12N5O13P3 + 3 CTP C9H12N3O14P3 + 2 GTP C10H12N5O14P3 + 7 UTP C9H11N2O15P3 -> RpoD_mono_inact + 15 Diphosphate + transcr_ini_TU0-7002_cplx. tscr_ini_TU0-7002, no gene assigned.
- GreA_mono + GreB_mono + Mfd_mono + NusA_mono + NusG_mono + RpoZ_mono + transcr_ini_TU0-7002_cplx <-> transcr_elo_TU0-7002_cplx. tscr_elo_TU0-7002_ini, no gene assigned.
- 2043 ATP C10H12N5O13P3 + 2140 CTP C9H12N3O14P3 + 2291 GTP C10H12N5O14P3 + transcr_elo_TU0-7002_cplx + 1839 UTP C9H11N2O15P3 -> GreA_mono_inact + GreB_mono_inact + Mfd_mono_inact + NusA_mono_inact + NusG_mono_inact + RpoZ_mono_inact + TU0-7002_DNA_neu + TU0-7002_mRNA + hRNAP_inact + 8313 Diphosphate. tscr_elo_term_TU0-7002, no gene assigned.
- RNase_III_dim + TU0-7002_mRNA <-> TU0-7002_mRNA_cleav_cplx. TU0-7002_cleavage_cplx, no gene assigned.
- TU0-7002_mRNA_cleav_cplx + 77 H2O -> RNase_III_dim_inact + 18 AMP C10H12N5O7P + b3987_v1_mRNA + b3988_v1_mRNA + 22 CMP C9H12N3O8P + 20 GMP C10H12N5O8P + 77 H+ + 16 UMP C9H11N2O9P. TU0-7002_cleavage, no gene assigned.
- b3987_v1_mRNA -> b3987_mRNA_1. b3987_v1_mRNA_CONV, no gene assigned.
- b3988_v1_mRNA -> b3988_mRNA_1. b3988_v1_mRNA_CONV, no gene assigned.
- TU0-7081_DNA_neu -> TU0-7081_DNA_act. TU0-7081_DNA_act_bind, no gene assigned.
- RNAP_70 + TU0-7081_DNA_act + 6 ATP C10H12N5O13P3 + 4 CTP C9H12N3O14P3 + 3 GTP C10H12N5O14P3 + 3 UTP C9H11N2O15P3 -> RpoD_mono_inact + 15 Diphosphate + transcr_ini_TU0-7081_cplx. tscr_ini_TU0-7081, no gene assigned.
- GreA_mono + GreB_mono + Mfd_mono + NusA_mono + NusG_mono + Rho_hexa + RpoZ_mono + transcr_ini_TU0-7081_cplx <-> transcr_elo_TU0-7081_cplx. tscr_elo_TU0-7081_ini_rho_dep, no gene assigned.
- 283 ATP C10H12N5O13P3 + 354 CTP C9H12N3O14P3 + 380 GTP C10H12N5O14P3 + 3 H2O + transcr_elo_TU0-7081_cplx + 365 UTP C9H11N2O15P3 -> GreA_mono_inact + GreB_mono_inact + Mfd_mono_inact + NusA_mono_inact + NusG_mono_inact + Rho_hexa_inact + RpoZ_mono_inact + TU0-7081_DNA_neu + 3 ADP C10H12N5O10P2 + b2943_mRNA + 3 H+ + hRNAP_inact + 3 Phosphate + 1379 Diphosphate. tscr_elo_term_TU0-7081_rho_dep, no gene assigned.
- b2943_mRNA -> b2943_mRNA_1. b2943_mRNA_CONV, no gene assigned.
- b2943_mRNA_1 + 13 fmet_tRNA_met + 13 H2O + 13 rib_30_ini + 13 rib_50 -> 13 IF1_inact + 13 IF2-GDP + 13 IF3_inact + 13 H+ + 13 Phosphate + rib_ini_b2943_13. tl_ini_b2943_13_rib, no gene assigned.
- b2943_mRNA_1 + fmet_tRNA_met + H2O + rib_30_ini + rib_50 -> IF1_inact + IF2-GDP + IF3_inact + H+ + Phosphate + rib_ini_b2943_1. tl_ini_b2943_1_rib, no gene assigned.
- b2943_mRNA_1 + 27 fmet_tRNA_met + 27 H2O + 27 rib_30_ini + 27 rib_50 -> 27 IF1_inact + 27 IF2-GDP + 27 IF3_inact + 27 H+ + 27 Phosphate + rib_ini_b2943_27. tl_ini_b2943_27_rib, no gene assigned.
- TU0-7141_DNA_neu -> TU0-7141_DNA_act. TU0-7141_DNA_act_bind, no gene assigned.
- RNAP_70 + TU0-7141_DNA_act + 4 ATP C10H12N5O13P3 + 2 CTP C9H12N3O14P3 + GTP C10H12N5O14P3 + 9 UTP C9H11N2O15P3 -> RpoD_mono_inact + 15 Diphosphate + transcr_ini_TU0-7141_cplx. tscr_ini_TU0-7141, no gene assigned.
- GreA_mono + GreB_mono + Mfd_mono + NusA_mono + NusG_mono + Rho_hexa + RpoZ_mono + transcr_ini_TU0-7141_cplx <-> transcr_elo_TU0-7141_cplx. tscr_elo_TU0-7141_ini_rho_dep, no gene assigned.
- 137 ATP C10H12N5O13P3 + 100 CTP C9H12N3O14P3 + 101 GTP C10H12N5O14P3 + 3 H2O + transcr_elo_TU0-7141_cplx + 104 UTP C9H11N2O15P3 -> GreA_mono_inact + GreB_mono_inact + Mfd_mono_inact + NusA_mono_inact + NusG_mono_inact + Rho_hexa_inact + RpoZ_mono_inact + TU0-7141_DNA_neu + TU0-7141_mRNA + 3 ADP C10H12N5O10P2 + 3 H+ + hRNAP_inact + 3 Phosphate + 439 Diphosphate. tscr_elo_term_TU0-7141_rho_dep, no gene assigned.
- RNase_III_dim + TU0-7141_mRNA <-> TU0-7141_mRNA_cleav_cplx. TU0-7141_cleavage_cplx, no gene assigned.
- TU0-7141_mRNA_cleav_cplx + 102 H2O -> RNase_III_dim_inact + 24 AMP C10H12N5O7P + b1480_mRNA + b1481_mRNA + 18 CMP C9H12N3O8P + 27 GMP C10H12N5O8P + 102 H+ + 32 UMP C9H11N2O9P. TU0-7141_cleavage, no gene assigned.
- b1480_mRNA -> b1480_mRNA_1. b1480_mRNA_CONV, no gene assigned.
- b1481_mRNA -> b1481_mRNA_1. b1481_mRNA_CONV, no gene assigned.
- b1481_mRNA_1 + fmet_tRNA_met + H2O + rib_30_ini + rib_50 -> IF1_inact + IF2-GDP + IF3_inact + H+ + Phosphate + rib_ini_b1481_1. tl_ini_b1481_1_rib, no gene assigned.
- b1481_mRNA_1 + 2 fmet_tRNA_met + 2 H2O + 2 rib_30_ini + 2 rib_50 -> 2 IF1_inact + 2 IF2-GDP + 2 IF3_inact + 2 H+ + 2 Phosphate + rib_ini_b1481_2. tl_ini_b1481_2_rib, no gene assigned.
- b1481_mRNA_1 + 4 fmet_tRNA_met + 4 H2O + 4 rib_30_ini + 4 rib_50 -> 4 IF1_inact + 4 IF2-GDP + 4 IF3_inact + 4 H+ + 4 Phosphate + rib_ini_b1481_4. tl_ini_b1481_4_rib, no gene assigned.
- TU0-7161_DNA_neu -> TU0-7161_DNA_act. TU0-7161_DNA_act_bind, no gene assigned.
- RNAP_70 + TU0-7161_DNA_act + 4 ATP C10H12N5O13P3 + 2 CTP C9H12N3O14P3 + 6 GTP C10H12N5O14P3 + 4 UTP C9H11N2O15P3 -> RpoD_mono_inact + 15 Diphosphate + transcr_ini_TU0-7161_cplx. tscr_ini_TU0-7161, no gene assigned.
- GreA_mono + GreB_mono + Mfd_mono + NusA_mono + NusG_mono + Rho_hexa + RpoZ_mono + transcr_ini_TU0-7161_cplx <-> transcr_elo_TU0-7161_cplx. tscr_elo_TU0-7161_ini_rho_dep, no gene assigned.
- 3163 ATP C10H12N5O13P3 + 1680 CTP C9H12N3O14P3 + 1936 GTP C10H12N5O14P3 + 3 H2O + transcr_elo_TU0-7161_cplx + 3068 UTP C9H11N2O15P3 -> GreA_mono_inact + GreB_mono_inact + Mfd_mono_inact + NusA_mono_inact + NusG_mono_inact + Rho_hexa_inact + RpoZ_mono_inact + TU0-7161_DNA_neu + TU0-7161_mRNA + 3 ADP C10H12N5O10P2 + 3 H+ + hRNAP_inact + 3 Phosphate + 9844 Diphosphate. tscr_elo_term_TU0-7161_rho_dep, no gene assigned.
- RNase_III_dim + TU0-7161_mRNA <-> TU0-7161_mRNA_cleav_cplx. TU0-7161_cleavage_cplx, no gene assigned.
- TU0-7161_mRNA_cleav_cplx + 216 H2O -> RNase_III_dim_inact + 80 AMP C10H12N5O7P + b3623_v1_mRNA + b3624_v1_mRNA + b3625_v1_mRNA + b3626_v1_mRNA + b3627_v1_mRNA + b3628_v1_mRNA + b3629_v1_mRNA + b3630_v1_mRNA + b3631_v1_mRNA + b3632_v1_mRNA + 29 CMP C9H12N3O8P + 29 GMP C10H12N5O8P + 216 H+ + 69 UMP C9H11N2O9P. TU0-7161_cleavage, no gene assigned.
- b3623_v1_mRNA -> b3623_mRNA_1. b3623_v1_mRNA_CONV, no gene assigned.
- b3623_mRNA_1 + 10 fmet_tRNA_met + 10 H2O + 10 rib_30_ini + 10 rib_50 -> 10 IF1_inact + 10 IF2-GDP + 10 IF3_inact + 10 H+ + 10 Phosphate + rib_ini_b3623_10. tl_ini_b3623_10_rib, no gene assigned.
- b3623_mRNA_1 + fmet_tRNA_met + H2O + rib_30_ini + rib_50 -> IF1_inact + IF2-GDP + IF3_inact + H+ + Phosphate + rib_ini_b3623_1. tl_ini_b3623_1_rib, no gene assigned.
- b3623_mRNA_1 + 21 fmet_tRNA_met + 21 H2O + 21 rib_30_ini + 21 rib_50 -> 21 IF1_inact + 21 IF2-GDP + 21 IF3_inact + 21 H+ + 21 Phosphate + rib_ini_b3623_21. tl_ini_b3623_21_rib, no gene assigned.
- b3624_v1_mRNA -> b3624_mRNA_1. b3624_v1_mRNA_CONV, no gene assigned.
- b3624_mRNA_1 + 16 fmet_tRNA_met + 16 H2O + 16 rib_30_ini + 16 rib_50 -> 16 IF1_inact + 16 IF2-GDP + 16 IF3_inact + 16 H+ + 16 Phosphate + rib_ini_b3624_16. tl_ini_b3624_16_rib, no gene assigned.
- b3624_mRNA_1 + fmet_tRNA_met + H2O + rib_30_ini + rib_50 -> IF1_inact + IF2-GDP + IF3_inact + H+ + Phosphate + rib_ini_b3624_1. tl_ini_b3624_1_rib, no gene assigned.
- b3624_mRNA_1 + 8 fmet_tRNA_met + 8 H2O + 8 rib_30_ini + 8 rib_50 -> 8 IF1_inact + 8 IF2-GDP + 8 IF3_inact + 8 H+ + 8 Phosphate + rib_ini_b3624_8. tl_ini_b3624_8_rib, no gene assigned.
- b3625_v1_mRNA -> b3625_mRNA_1. b3625_v1_mRNA_CONV, no gene assigned.
- b3625_mRNA_1 + 13 fmet_tRNA_met + 13 H2O + 13 rib_30_ini + 13 rib_50 -> 13 IF1_inact + 13 IF2-GDP + 13 IF3_inact + 13 H+ + 13 Phosphate + rib_ini_b3625_13. tl_ini_b3625_13_rib, no gene assigned.
- b3625_mRNA_1 + fmet_tRNA_met + H2O + rib_30_ini + rib_50 -> IF1_inact + IF2-GDP + IF3_inact + H+ + Phosphate + rib_ini_b3625_1. tl_ini_b3625_1_rib, no gene assigned.
- b3625_mRNA_1 + 6 fmet_tRNA_met + 6 H2O + 6 rib_30_ini + 6 rib_50 -> 6 IF1_inact + 6 IF2-GDP + 6 IF3_inact + 6 H+ + 6 Phosphate + rib_ini_b3625_6. tl_ini_b3625_6_rib, no gene assigned.
- b3626_v1_mRNA -> b3626_mRNA_1. b3626_v1_mRNA_CONV, no gene assigned.
- b3626_mRNA_1 + 19 fmet_tRNA_met + 19 H2O + 19 rib_30_ini + 19 rib_50 -> 19 IF1_inact + 19 IF2-GDP + 19 IF3_inact + 19 H+ + 19 Phosphate + rib_ini_b3626_19. tl_ini_b3626_19_rib, no gene assigned.
- b3626_mRNA_1 + fmet_tRNA_met + H2O + rib_30_ini + rib_50 -> IF1_inact + IF2-GDP + IF3_inact + H+ + Phosphate + rib_ini_b3626_1. tl_ini_b3626_1_rib, no gene assigned.
- b3626_mRNA_1 + 9 fmet_tRNA_met + 9 H2O + 9 rib_30_ini + 9 rib_50 -> 9 IF1_inact + 9 IF2-GDP + 9 IF3_inact + 9 H+ + 9 Phosphate + rib_ini_b3626_9. tl_ini_b3626_9_rib, no gene assigned.
- b3627_v1_mRNA -> b3627_mRNA_1. b3627_v1_mRNA_CONV, no gene assigned.
- b3627_mRNA_1 + 19 fmet_tRNA_met + 19 H2O + 19 rib_30_ini + 19 rib_50 -> 19 IF1_inact + 19 IF2-GDP + 19 IF3_inact + 19 H+ + 19 Phosphate + rib_ini_b3627_19. tl_ini_b3627_19_rib, no gene assigned.
- b3627_mRNA_1 + fmet_tRNA_met + H2O + rib_30_ini + rib_50 -> IF1_inact + IF2-GDP + IF3_inact + H+ + Phosphate + rib_ini_b3627_1. tl_ini_b3627_1_rib, no gene assigned.
- b3627_mRNA_1 + 9 fmet_tRNA_met + 9 H2O + 9 rib_30_ini + 9 rib_50 -> 9 IF1_inact + 9 IF2-GDP + 9 IF3_inact + 9 H+ + 9 Phosphate + rib_ini_b3627_9. tl_ini_b3627_9_rib, no gene assigned.
- b3628_v1_mRNA -> b3628_mRNA_1. b3628_v1_mRNA_CONV, no gene assigned.
- b3628_mRNA_1 + 10 fmet_tRNA_met + 10 H2O + 10 rib_30_ini + 10 rib_50 -> 10 IF1_inact + 10 IF2-GDP + 10 IF3_inact + 10 H+ + 10 Phosphate + rib_ini_b3628_10. tl_ini_b3628_10_rib, no gene assigned.
- b3628_mRNA_1 + fmet_tRNA_met + H2O + rib_30_ini + rib_50 -> IF1_inact + IF2-GDP + IF3_inact + H+ + Phosphate + rib_ini_b3628_1. tl_ini_b3628_1_rib, no gene assigned.
- b3628_mRNA_1 + 21 fmet_tRNA_met + 21 H2O + 21 rib_30_ini + 21 rib_50 -> 21 IF1_inact + 21 IF2-GDP + 21 IF3_inact + 21 H+ + 21 Phosphate + rib_ini_b3628_21. tl_ini_b3628_21_rib, no gene assigned.
- b3629_v1_mRNA -> b3629_mRNA_1. b3629_v1_mRNA_CONV, no gene assigned.
- b3629_mRNA_1 + 18 fmet_tRNA_met + 18 H2O + 18 rib_30_ini + 18 rib_50 -> 18 IF1_inact + 18 IF2-GDP + 18 IF3_inact + 18 H+ + 18 Phosphate + rib_ini_b3629_18. tl_ini_b3629_18_rib, no gene assigned.
- b3629_mRNA_1 + fmet_tRNA_met + H2O + rib_30_ini + rib_50 -> IF1_inact + IF2-GDP + IF3_inact + H+ + Phosphate + rib_ini_b3629_1. tl_ini_b3629_1_rib, no gene assigned.
- b3629_mRNA_1 + 9 fmet_tRNA_met + 9 H2O + 9 rib_30_ini + 9 rib_50 -> 9 IF1_inact + 9 IF2-GDP + 9 IF3_inact + 9 H+ + 9 Phosphate + rib_ini_b3629_9. tl_ini_b3629_9_rib, no gene assigned.
- b3630_v1_mRNA -> b3630_mRNA_1. b3630_v1_mRNA_CONV, no gene assigned.
- b3630_mRNA_1 + 15 fmet_tRNA_met + 15 H2O + 15 rib_30_ini + 15 rib_50 -> 15 IF1_inact + 15 IF2-GDP + 15 IF3_inact + 15 H+ + 15 Phosphate + rib_ini_b3630_15. tl_ini_b3630_15_rib, no gene assigned.
- b3630_mRNA_1 + fmet_tRNA_met + H2O + rib_30_ini + rib_50 -> IF1_inact + IF2-GDP + IF3_inact + H+ + Phosphate + rib_ini_b3630_1. tl_ini_b3630_1_rib, no gene assigned.
- b3630_mRNA_1 + 7 fmet_tRNA_met + 7 H2O + 7 rib_30_ini + 7 rib_50 -> 7 IF1_inact + 7 IF2-GDP + 7 IF3_inact + 7 H+ + 7 Phosphate + rib_ini_b3630_7. tl_ini_b3630_7_rib, no gene assigned.
- b3631_v1_mRNA -> b3631_mRNA_1. b3631_v1_mRNA_CONV, no gene assigned.
- b3631_mRNA_1 + 11 fmet_tRNA_met + 11 H2O + 11 rib_30_ini + 11 rib_50 -> 11 IF1_inact + 11 IF2-GDP + 11 IF3_inact + 11 H+ + 11 Phosphate + rib_ini_b3631_11. tl_ini_b3631_11_rib, no gene assigned.
- b3631_mRNA_1 + fmet_tRNA_met + H2O + rib_30_ini + rib_50 -> IF1_inact + IF2-GDP + IF3_inact + H+ + Phosphate + rib_ini_b3631_1. tl_ini_b3631_1_rib, no gene assigned.
- b3631_mRNA_1 + 22 fmet_tRNA_met + 22 H2O + 22 rib_30_ini + 22 rib_50 -> 22 IF1_inact + 22 IF2-GDP + 22 IF3_inact + 22 H+ + 22 Phosphate + rib_ini_b3631_22. tl_ini_b3631_22_rib, no gene assigned.
- b3632_v1_mRNA -> b3632_mRNA_1. b3632_v1_mRNA_CONV, no gene assigned.
- b3632_mRNA_1 + 10 fmet_tRNA_met + 10 H2O + 10 rib_30_ini + 10 rib_50 -> 10 IF1_inact + 10 IF2-GDP + 10 IF3_inact + 10 H+ + 10 Phosphate + rib_ini_b3632_10. tl_ini_b3632_10_rib, no gene assigned.
- b3632_mRNA_1 + fmet_tRNA_met + H2O + rib_30_ini + rib_50 -> IF1_inact + IF2-GDP + IF3_inact + H+ + Phosphate + rib_ini_b3632_1. tl_ini_b3632_1_rib, no gene assigned.
- b3632_mRNA_1 + 20 fmet_tRNA_met + 20 H2O + 20 rib_30_ini + 20 rib_50 -> 20 IF1_inact + 20 IF2-GDP + 20 IF3_inact + 20 H+ + 20 Phosphate + rib_ini_b3632_20. tl_ini_b3632_20_rib, no gene assigned.
- TU0-7162_DNA_neu -> TU0-7162_DNA_act. TU0-7162_DNA_act_bind, no gene assigned.
- RNAP_70 + TU0-7162_DNA_act + 4 ATP C10H12N5O13P3 + 2 CTP C9H12N3O14P3 + 6 GTP C10H12N5O14P3 + 4 UTP C9H11N2O15P3 -> RpoD_mono_inact + 15 Diphosphate + transcr_ini_TU0-7162_cplx. tscr_ini_TU0-7162, no gene assigned.
- GreA_mono + GreB_mono + Mfd_mono + NusA_mono + NusG_mono + Rho_hexa + RpoZ_mono + transcr_ini_TU0-7162_cplx <-> transcr_elo_TU0-7162_cplx. tscr_elo_TU0-7162_ini_rho_dep, no gene assigned.
- 3163 ATP C10H12N5O13P3 + 1680 CTP C9H12N3O14P3 + 1936 GTP C10H12N5O14P3 + 3 H2O + transcr_elo_TU0-7162_cplx + 3068 UTP C9H11N2O15P3 -> GreA_mono_inact + GreB_mono_inact + Mfd_mono_inact + NusA_mono_inact + NusG_mono_inact + Rho_hexa_inact + RpoZ_mono_inact + TU0-7162_DNA_neu + TU0-7162_mRNA + 3 ADP C10H12N5O10P2 + 3 H+ + hRNAP_inact + 3 Phosphate + 9844 Diphosphate. tscr_elo_term_TU0-7162_rho_dep, no gene assigned.
- RNase_III_dim + TU0-7162_mRNA <-> TU0-7162_mRNA_cleav_cplx. TU0-7162_cleavage_cplx, no gene assigned.
- TU0-7162_mRNA_cleav_cplx + 216 H2O -> RNase_III_dim_inact + 80 AMP C10H12N5O7P + b3623_mRNA + b3624_mRNA + b3625_mRNA + b3626_mRNA + b3627_mRNA + b3628_mRNA + b3629_mRNA + b3630_mRNA + b3631_mRNA + b3632_mRNA + 29 CMP C9H12N3O8P + 29 GMP C10H12N5O8P + 216 H+ + 69 UMP C9H11N2O9P. TU0-7162_cleavage, no gene assigned.
- b3623_mRNA -> b3623_mRNA_1. b3623_mRNA_CONV, no gene assigned.
- b3624_mRNA -> b3624_mRNA_1. b3624_mRNA_CONV, no gene assigned.
- b3625_mRNA -> b3625_mRNA_1. b3625_mRNA_CONV, no gene assigned.
- b3626_mRNA -> b3626_mRNA_1. b3626_mRNA_CONV, no gene assigned.
- b3627_mRNA -> b3627_mRNA_1. b3627_mRNA_CONV, no gene assigned.
- b3628_mRNA -> b3628_mRNA_1. b3628_mRNA_CONV, no gene assigned.
- b3629_mRNA -> b3629_mRNA_1. b3629_mRNA_CONV, no gene assigned.
- b3630_mRNA -> b3630_mRNA_1. b3630_mRNA_CONV, no gene assigned.
- b3631_mRNA -> b3631_mRNA_1. b3631_mRNA_CONV, no gene assigned.
- b3632_mRNA -> b3632_mRNA_1. b3632_mRNA_CONV, no gene assigned.
- TU0-7163_DNA_neu -> TU0-7163_DNA_act. TU0-7163_DNA_act_bind, no gene assigned.
- RNAP_70 + TU0-7163_DNA_act + 3 ATP C10H12N5O13P3 + 3 CTP C9H12N3O14P3 + 3 GTP C10H12N5O14P3 + 7 UTP C9H11N2O15P3 -> RpoD_mono_inact + 15 Diphosphate + transcr_ini_TU0-7163_cplx. tscr_ini_TU0-7163, no gene assigned.
- GreA_mono + GreB_mono + Mfd_mono + NusA_mono + NusG_mono + Rho_hexa + RpoZ_mono + transcr_ini_TU0-7163_cplx <-> transcr_elo_TU0-7163_cplx. tscr_elo_TU0-7163_ini_rho_dep, no gene assigned.
- 274 ATP C10H12N5O13P3 + 352 CTP C9H12N3O14P3 + 331 GTP C10H12N5O14P3 + 3 H2O + transcr_elo_TU0-7163_cplx + 308 UTP C9H11N2O15P3 -> GreA_mono_inact + GreB_mono_inact + Mfd_mono_inact + NusA_mono_inact + NusG_mono_inact + Rho_hexa_inact + RpoZ_mono_inact + TU0-7163_DNA_neu + 3 ADP C10H12N5O10P2 + b3633_v2_mRNA + 3 H+ + hRNAP_inact + 3 Phosphate + 1262 Diphosphate. tscr_elo_term_TU0-7163_rho_dep, no gene assigned.